AGORA2 Escherichia coli B171: Fluorobenzoate degradation
Organism: Escherichia coli B171
3 reactions and 1 gene.

1. 3-fluorocyclohexadiene-cis,cis-1,2-diol-1-carboxylate:NAD+oxidoreductase (decarboxylating) (3FCHDCOR)
   3-Fluorocyclohexadiene-cis,cis-1,2-diol-1-carboxylate + Nicotinamide adenine dinucleotide -> 3-Fluorocatechol + Carbon dioxide + Nicotinamide adenine dinucleotide - reduced  (cytosol)
   Genes: WP_000347633.1

2. 4-fluorocyclohexadiene-cis,cis-1,2-diol-1-carboxylate:NAD+oxidoreductase (decarboxylating) (4FCHDCOR)
   4-Fluorocyclohexadiene-cis,cis-1,2-diol-1-carboxylate + Nicotinamide adenine dinucleotide <-> 4-Fluorocatechol + Carbon dioxide + Nicotinamide adenine dinucleotide - reduced  (cytosol)
   Genes: WP_000347633.1

3. 5-Fluorocyclohexadiene-cis,cis-1,2-diol-1-carboxylate:NAD+oxidoreductase (decarboxylating) (5FCHDCOR)
   5-Fluorocyclohexadiene-cis,cis-1,2-diol-1-carboxylate + Nicotinamide adenine dinucleotide <-> 4-Fluorocatechol + Carbon dioxide + Nicotinamide adenine dinucleotide - reduced  (cytosol)
   Genes: WP_000347633.1